One subsystem of gapseq_com (YunliEricHsieh/IMIC), a genome-scale metabolic model of an organism or community that the file does not name: 6 reactions and 7 genes.
The model file names no subsystems; reactions are grouped by the subsystem or pathway that their identifiers have in BiGG, VMH, KEGG or MetaCyc, so a group may be only a fragment of its pathway.

1. Pyridoxamine-5'-phosphate:oxygen oxidoreductase (deaminating)
   Pyridoxamine phosphate-c0 + O2-c0 + H2O-c0 -> Pyridoxal phosphate-c0 + NH3-c0 + H2O2-c0  (c 8)
   Genes: HLX50_20955 and HLX50_20960

2. pyridoxine 5'-phosphate oxidase (anaerboic
   H+-c0 + NADH-c0 + Pyridoxal phosphate-c0 -> Pyridoxine phosphate-c0 + NAD-c0  (c 8)
   Genes: HLX50_01535

3. Pyridoxine 5-phosphate:oxygen oxidoreductase
   Pyridoxine phosphate-c0 + O2-c0 -> Pyridoxal phosphate-c0 + H2O2-c0  (c 8)
   Genes: HLX50_12235

4. pyridoxine 5'-phosphate oxidase (anaerboic
   Pyridoxine phosphate-c0 + NAD-c0 -> H+-c0 + NADH-c0 + Pyridoxal phosphate-c0  (c 8)

5. Pyridoxamine:oxygen oxidoreductase (deaminating)
   PM-c0 + O2-c0 + H2O-c0 -> Pyridoxal-c0 + NH3-c0 + H2O2-c0  (c 8)

6. Pyridoxine:oxygen oxidoreductase (deaminating)
   Pyridoxol-c0 + O2-c0 -> Pyridoxal-c0 + H2O2-c0  (c 8)
   Genes: HLX50_04495 or HLX50_04930 or HLX50_19460

Subsystem: pyridoxal 5'-phosphate salvage I